# Cobalamin transport and metabolism - Bradyrhizobium sp. 62B
KEGG pathway bray04980
Organism: Bradyrhizobium sp. 62B (Prokaryotes > Bacteria > Alphaproteobacteria > Bradyrhizobium)
Genes are placed on KEGG's reference pathway by orthology. The organism may not use every step.
Only part of this genome's gene assignments is listed here.
Class: Organismal Systems > Digestive system

Interactions and regulation (reference wiring, genes placed by orthology):
- Key: -> activation, -| inhibition, => induced expression, =| repressed expression, --- binding, -+- dissociation, ..> indirect effect, -/- lost interaction, ... state change.
- Cobamide coenzyme --- meaB

Genes:
- metH (ML401_30465): 5-methyltetrahydrofolate--homocysteine methyltransferase [K00548; EC 2.1.1.13]
- meaB (ML401_10535): GTPase [K07588; EC 3.6.5.-]
